# Cardiolipin Biosynthesis CL(20:5(5Z,8Z,11Z,14Z,17Z)/18:0/18:1(9Z)/18:4(6Z,9Z,12Z,15Z)) (SMP0238751)

Organism: Homo sapiens
Category: Metabolite Pathway / Metabolic

## Summary
Cardiolipin (CL) is an important component of the inner mitochondrial membrane where it constitutes about 20% of the total lipid composition. It is essential for the optimal function of numerous enzymes that are involved in mitochondrial energy metabolism (Wikipedia). Cardiolipin biosynthesis occurs mainly in the mitochondria, but there also exists an alternative synthesis route for CDP-diacylglycerol that takes place in the endoplasmic reticulum. This second route may supplement this pathway. All membrane-localized enzymes are coloured dark green in the image. First, dihydroxyacetone phosphate (or glycerone phosphate) from glycolysis is used by the cytosolic enzyme glycerol-3-phosphate dehydrogenase [NAD(+)] to synthesize sn-glycerol 3-phosphate. Second, the mitochondrial outer membrane enzyme glycerol-3-phosphate acyltransferase esterifies an acyl-group to the sn-1 position of sn-glycerol 3-phosphate to form 1-acyl-sn-glycerol 3-phosphate (lysophosphatidic acid or LPA). Third, the enzyme 1-acyl-sn-glycerol-3-phosphate acyltransferase converts LPA into phosphatidic acid (PA or 1,2-diacyl-sn-glycerol 3-phosphate) by esterifying an acyl-group to the sn-2 position of the glycerol backbone. PA is then transferred to the inner mitochondrial membrane to continue cardiolipin synthesis. Fourth, magnesium-dependent phosphatidate cytidylyltransferase catalyzes the conversion of PA into CDP-diacylglycerol. Fifth, CDP-diacylglycerol--glycerol-3-phosphate 3-phosphatidyltransferase synthesizes phosphatidylglycerophosphate (PGP). Sixth, phosphatidylglycerophosphatase and protein-tyrosine phosphatase dephosphorylates PGP to form phosphatidylglycerol (PG). Last, cardiolipin synthase catalyzes the synthesis of cardiolipin by transferring a phosphatidyl group from a second CDP-diacylglycerol to PG. It requires a divalent metal cation cofactor.

## Reactions among these elements
1. Dihydroxyacetone phosphate + NADH => Glycerol 3-phosphate + NAD; catalysed by Glycerol-3-phosphate dehydrogenase [NAD(+)], cytoplasmic (GPD1)
2. Eicosapentaenoyl-CoA + Glycerol 3-phosphate => Coenzyme A + LysoPA(20:5(5Z,8Z,11Z,14Z,17Z)/0:0); catalysed by Glycerol-3-phosphate acyltransferase (GPAM)

## Proteins
Glycerol-3-phosphate dehydrogenase [NAD(+)], cytoplasmic (GPD1, P21695); 1-Acyl-sn-glycerol-3-phosphate acyltransferase epsilon (AGPAT5, Q9NUQ2); Phosphatidate cytidylyltransferase 2 (CDS2, O95674); CDP-diacylglycerol--glycerol-3-phosphate 3-phosphatidyltransferase, mitochondrial (PGS1, Q32NB8); Phosphatidylglycerophosphatase and protein-tyrosine phosphatase 1 (PTPMT1, Q8WUK0); Cardiolipin synthase (CRLS1, Q9UJA2); Glycerol-3-phosphate acyltransferase

## Genes in the diagram
GPAM

## Metabolites
Coenzyme A; Cytidine monophosphate; Cytidine triphosphate; Dihydroxyacetone phosphate; Eicosapentaenoyl-CoA; Glycerol 3-phosphate; Hydrogen Ion; LysoPA(20:5(5Z,8Z,11Z,14Z,17Z)/0:0); NAD; NADH; PA(20:5(5Z,8Z,11Z,14Z,17Z)/18:0); PG(16:0/16:0); Phosphate; Pyrophosphate; Stearoyl-CoA; Water

## References
PMID 16678169, PMID 21173190, PMID 22409430, PMID 18238778, PMID 16460752, PMID 24549054, PMID 7772607, PMID 14702039, PMID 17974005